Methylococcus_capsulatus_Bath-GEM_v1.0 (mishakula-group/Dechloromonas_agitata_GSM), a genome-scale metabolic model of Methylococcus capsulatus str. Bath: subsystems with one or two reactions
The model file names no subsystems; reactions are grouped by the subsystem or pathway that their identifiers have in BiGG, VMH, KEGG or MetaCyc, so a group may be only a fragment of its pathway.

Transport, extracellular
- CO(2) [cytosol] <=> CO(2) [extracellular]. CO2 transporter via diffusion, no gene assigned.
- carbon monoxide(1+) [cytosol] <=> carbon monoxide(1+) [extracellular]. CO transporter via diffusion, no gene assigned.

Transport, ABC system
- ATP [cytosol] + H2O [cytosol] + urea_c [periplasm] => ADP [cytosol] + H(+) [cytosol] + phosphate [cytosol] + Urea [cytosol]. Urea transport via ABC system (periplasm), encoded by MCA_RS08170.

Tyrosine metabolism
- 3,4-dihydroxymandelaldehyde + H(+) + NADH(2-) <=> 3,4-dihydroxyphenylethyleneglycol + NAD(+) in the cytosol. 3,4-Dihydroxyphenylethyleneglycol NAD+ oxidoreductase (EC 1.1.1.1), encoded by MCA_RS03830.

Biosynthesis of unsaturated fatty acids
- 3-oxooctadecanoyl-CoA(4-) + H(+) + NADPH <=> 3-hydroxyoctadecanoyl-CoA(4-) + NADP(+) in the cytosol. 3-oxoacyl-CoA reductase (18:0) (EC 1.1.1.330), encoded by fabG or fabG.

Carbohydrate Metabolism
- 2-acetyllactate + H(+) => (R)-acetoin + CO(2) in the cytosol. Acetolactate decarboxylase (EC 4.1.1.5), encoded by budA.
- Arabino-3-hexulose-6-P => beta-D-fructofuranose 6-phosphate(2-) in the cytosol. 3-hexulose-6-phosphate isomerase, encoded by hxlAB or hxlB or hxlB.

Pyruvate Met
- acetyl phosphate(2-) + H2O => acetate + H(+) + phosphate in the cytosol. Acylphosphatase (2) (EC 3.6.1.7), encoded by MCA_RS03520.

Vitamins & Cofactor Biosynthesis
- adenosylcobyrate + (2R)-2-hydroxypropylammonium <=> adenosylcobinamide + H2O in the cytosol. MNXR85327 (EC 3.5.1.90), encoded by cbiB or cobD.
- H(+) + NADPH + oxaloacetate <=> (S)-malate + NADP(+) in the cytosol. MDHy (EC 1.1.1.299, 1.1.1.82), encoded by MCA_RS03030.

Aminosugars metabolism
- N,N'-diacetylchitobiose + H2O => 2 N-acetyl-D-glucosamine in the cytosol. Beta-N-acetylhexosaminidase, cytosol (EC 3.2.1.52), encoded by nagZ.

Stickland Reaction
- D-glutamate + pyruvate <=> 2-oxoglutarate + D-alanine zwitterion in the cytosol. D-alanine transaminase (EC 2.6.1.21), encoded by MCA_RS00530.

Redox Metabolism
- formaldehyde + H2O + NAD(+) => formate + 2 H(+) + NADH(2-) in the cytosol. NAD+-linked formaldehyde dehydrogenase (EC 1.2.1.46), no gene assigned. Closed in the default model.

Pantothenate and CoA biosynthesis
- N-[(R)-4-phosphonatopantothenoyl]-L-cysteinate + ADP + H(+) => ATP + N-[(R)-pantothenoyl]-L-cysteinate in the cytosol. ATP:pantothenoyl-L-cysteine 4'-phosphotransferase (EC 2.7.1.33), encoded by MCA_RS08750.
- ADP + H(+) + D-pantetheine 4'-phosphate => ATP + pantetheine in the cytosol. ATP:pantetheine 4'-phosphotransferase (EC 2.7.1.33, 2.7.1.34), encoded by MCA_RS08750.

Butanoate metabolism
- 2-Hydroxyethyl-ThPP + pyruvate => 2-acetyllactate + Thiamine diphosphate in the cytosol. 2-Acetolactate pyruvate-lyase (carboxylating), chloroplast (EC 2.2.1.6), encoded by alsS or MCA_RS11115 or ilvN.
- CO(2) + H2O <=> H(+) + bicarbonate in the cytosol. HCO3 equilibration reaction (EC 4.2.1.1), encoded by MCA_RS04475 or MCA_RS15330 or MCA_RS07100 or MCA_RS08185.

Biomass and maintenance functions
- ATP + H2O => ADP + H(+) + phosphate in the cytosol. ATP maintenance requirement (EC 3.6.1.15, 3.6.1.3, 3.6.1.5), no gene assigned.

Biotin metabolism
- ATP + biotin + H(+) => biotinyl-5'-AMP + diphosphate(3-) in the cytosol. Biotin acetyl CoA carboxylase ligase (EC 6.2.1.11, 6.3.4.10, 6.3.4.11), encoded by MCA_RS08755.

Stilbene, coumarine and lignin biosynthesis
- cis-beta-D-glucosyl-2-hydroxycinnamate + H2O <=> cis-2-coumarate + D-glucopyranose in the cytosol. Beta-D-Glucosyl-2-coumarinate glucohydrolase (EC 3.2.1.21), encoded by MCA_RS07755.

Cofactor and Prosthetic Group Biosynthesis, Porphyrin and Chlorophyll Metabolism
- FMNH2 + H2O + dioxygen => 5,6-dimethylbenzimidazole + 1,2-Dioxopropanoic acid + D-erythrose 4-phosphate(2-) + Urea in the cytosol. 5,6-dimethylbenzimidazole synthase, encoded by bluB.

C5-Branched dibasic acid metabolism
- acetyl-CoA(4-) + pyruvate <=> (3S)-citramalyl-CoA(5-) in the cytosol. L-Citramalyl-CoA pyruvate-lyase (EC 4.1.3.25), encoded by MCA_RS08560.
- ATP + CoA + itaconate(2-) <=> ADP + itaconyl-CoA(5-) + phosphate in the cytosol. Itaconate  CoA ligase  ADP forming   mitochondrial (EC 6.2.1.5), encoded by (sucC and sucD) or (sucC and sucD).

Pyrimidine metabolism
- CTP(3-) + H2O + H(+) => Ammonium + UTP (3-) in the cytosol. DCTP deaminase (EC 3.5.4.13), encoded by dcd.

Glyoxylate and dicarboxylate metabolism
- glycolate + dioxygen => glyoxylate + hydrogen peroxide in the cytosol. Glycolate oxidase (EC 1.1.3.15), encoded by glcF or glcE or MCA_RS07385 or MCA_RS08605.
- glyoxylate + pyruvate <=> 4-hydroxy-2-oxoglutarate(2-) in the cytosol. 2-dehydro-3-deoxy-phosphogluconate aldolase (EC 4.1.3.16, 4.1.3.42), encoded by MCA_RS00190.

Glycerolipid metabolism
- ATP + glycerone => ADP + glycerone phosphate + H(+) in the cytosol. Dihydroxyacetone kinase (EC 2.7.1.29), encoded by dhaL or dhaK.

Terpenoid backbone biosynthesis
- Dimethylallyl diphosphate + H2O + NADP(+) => 1-hydroxy-2-methyl-2-(E)-butenyl 4-diphosphate + H(+) + NADPH in the cytosol. 1-hydroxy-2-methyl-2-(E)-butenyl 4-diphosphate reductase (dmpp) (EC 1.17.1.2), encoded by ispH.

Phylloquinone biosynthesis
- S-adenosyl-L-homocysteine + H(+) + Phylloquinone => S-adenosyl-L-methionine + demethylphylloquinone in the cytosol. Demethylphylloquinone methyltransferase (EC 2.1.1.163), encoded by ubiE.

D-arg and D-orn metabolism
- H2O + dioxygen + D-ornithinium(1+) => 5-amino-2-oxopentanoic acid zwitterion + hydrogen peroxide + Ammonium in the cytosol. D-ornithine oxidase, perixosomal (EC 1.4.3.3), encoded by MCA_RS00530.

CoA Catabolism
- AMP + 2 H(+) + D-pantetheine 4'-phosphate => 3'-dephospho-CoA(2-) + H2O in the cytosol. Pyrophasphatase (dephospho-CoA) (EC 3.6.1.9), encoded by coaD.

Cholesterol metabolism
- desmosterol + H(+) + NADPH => cholesterol + NADP(+) in the cytosol. Desmosterol reductase (EC 1.3.1.72), encoded by MCA_RS06910.
- H(+) + NADPH + dioxygen + squalene => S Squalene 2 3 epoxide + H2O + NADP(+) in the cytosol. Squalene monooxygenase (EC 1.14.13.132, 1.14.14.17, 1.14.99.7), no gene assigned.

Fatty Acid Degradation
- ATP + CoA + Tetradecanoate (n-C14:0) => AMP + diphosphate(3-) + Tetradecanoyl-CoA (n-C14:0CoA) in the cytosol. Fatty acid CoA ligase tetradecanoate, encoded by MCA_RS04930 or MCA_RS07725.

Fatty acid activation
- ATP + CoA + palmitate <=> AMP + palmitoyl-CoA + diphosphate(3-) in the cytosol. Fatty acid  CoA ligase  hexadecanoate (EC 6.2.1.3), encoded by MCA_RS04930 or MCA_RS07725.
- ATP + CoA + stearate => AMP + diphosphate(3-) + stearoyl-CoA(4-) in the cytosol. Fatty acid CoA ligase octadecanoate (EC 6.2.1.3), encoded by MCA_RS04930 or MCA_RS07725.

Methane metabolism
- formate + NAD(+) => CO(2) + NADH(2-) in the cytosol. formate:NADP+ oxidoreductase (EC 1.2.1.2), encoded by (fdhF or fdhF or fdnG) and (MCA_RS06855 or MCA_RS05955) and (fdxH or MCA_RS06850) and fdhD and MCA_RS06835.

Methylglyoxal Metabolism
- glutathione + H(+) + (R)-lactate => H2O + (R)-S-lactoylglutathionate(1-) in the cytosol. Hydroxyacylglutathione hydrolase (EC 3.1.2.6), encoded by gloB.
- glutathione + methylglyoxal => (R)-S-lactoylglutathionate(1-) in the cytosol. Lactoylglutathione lyase (EC 4.4.1.5), encoded by gloA.

Glutathione metabolism
- 2 glutathione + hydrogen peroxide => glutathione disulfide(2-) + 2 H2O in the cytosol. Glutathione peridoxase (EC 1.11.1.9), encoded by MCA_RS04145.

Glycine, serine, alanine, and threonine metabolism
- L-aspartate 4-semialdehyde + H(+) + NADH(2-) => L-homoserine zwitterion + NAD(+) in the cytosol. HSDx, encoded by MCA_RS02965.

Sterol Metabolism
- S Squalene 2 3 epoxide <=> lanosterol in the cytosol. Lanosterol synthase (EC 5.4.99.7), no gene assigned.
- 2 Farnesyl diphosphate + H(+) + NADPH => NADP(+) + 2 diphosphate(3-) + squalene in the cytosol. Squalene synthase (EC 2.5.1.21), encoded by MCA_RS04020.

Anaplerotic Reactions
- (S)-malate + NAD(+) <=> CO(2) + NADH(2-) + pyruvate in the cytosol. Malic enzyme (NAD) (EC 1.1.1.38, 1.1.1.39), encoded by MCA_RS09020.

Inositol phosphate metabolism
- H2O + 1D-myo-inositol 3-phosphate(2-) => myo-inositol + phosphate in the cytosol. 1D-myo-Inositol 3-phosphate phosphohydrolase (EC 3.1.3.25), encoded by MCA_RS12120 or MCA_RS12775.
- H2O + 1D-myo-inositol 4-phosphate(2-) => myo-inositol + phosphate in the cytosol. 1D-myo-Inositol 4-phosphate phosphohydrolase (EC 3.1.3.25), encoded by MCA_RS12120 or MCA_RS12775.

Valine, leucine and isoleucine degradation
- (S)-3-methyl-2-oxovalerate + 2 H(+) + Thiamine diphosphate => 2-Methyl-1-hydroxybutyl-TPP + CO(2) in the cytosol. 3-methyl-2-oxobutanoate dehydrogenase, 3-Methyl-2-oxopentanoate transforming (EC 1.2.4.4), encoded by lpdA.

Energy Metabolism
- H(+) + NADH(2-) <=> H2 + NAD(+) in the cytosol. NAD-linked hydrogenase (EC 1.12.1.2, 1.12.1.5), encoded by MCA_RS00570 or MCA_RS13345 or MCA_RS13350.

TCA cycle
- CO(2) + reduced ferredoxin + succinyl-CoA(5-) => 2-oxoglutarate + CoA + oxidized ferredoxin + H(+) in the cytosol. 2-oxoglutarate synthase (rev) (EC 1.2.7.3), encoded by MCA_RS09560 and odhB. Closed in the default model.
- ATP + bicarbonate + pyruvate => ADP + H(+) + oxaloacetate + phosphate in the cytosol. Pyruvate carboxylase (EC 6.4.1.1), encoded by MCA_RS12160 or oadA or MCA_RS12170.

Cofactor biosynthesis: Vitamin B12
- H(+) + precorrin-8X(7-) => hydrogenobyrinate in the cytosol. Precorrin-8X methylmutase (EC 5.4.99.61), encoded by MCA_RS11260.

Glycolysis / Gluconeogenesis;Alanine and aspartate metabolism
- H(+) + pyruvate + Thiamine diphosphate => 2-Hydroxyethyl-ThPP + CO(2) in the cytosol. Pyruvate dehydrogenase (acetyl-transferring) (EC 1.2.4.1, 2.2.1.6, 4.1.1.1), encoded by aceE or alsS or MCA_RS11115 or ilvN or aceF or lpdA. Closed in the default model.

Central Metabolism
- ATP + phosphate + pyruvate => AMP + H(+) + phosphoenolpyruvate + diphosphate(3-) in the cytosol. Pyruvate,phosphate dikinase. (EC 2.7.9.1), encoded by ppdK.
- CO(2) + H2O + D-ribulose 1,5-bisphosphate(4-) => 2 3-phospho-D-glycerate + 2 H(+) in the cytosol. Ribulose-bisphosphate carboxylase (EC 4.1.1.39), encoded by MCA_RS13440 or MCA_RS13445.

CoA Biosynthesis
- N-[(R)-4-phosphonatopantothenoyl]-L-cysteinate + AMP + H(+) + diphosphate(3-) => (R)-4'-phosphopantothenate + ATP + L-cysteine zwitterion in the cytosol. 4'-Phosphopantothenate:L-cysteine ligase (EC 6.3.2, 6.3.2.5), encoded by coaBC.

Calvin cycle/Pentose phosphate pathway
- ATP + D-ribulose 5-phosphate(2-) => ADP + H(+) + D-ribulose 1,5-bisphosphate(4-) in the cytosol. Phosphoribulokinase (EC 2.7.1.19), encoded by MCA_RS14965.

Tetrahydrobiopterin
- 6-pyruvoyl-5,6,7,8-tetrahydropterin + triphosphate(4-) => 7,8-dihydroneopterin 3'-triphosphate(4-) in the cytosol. 6-pyruvoyltetrahydropterin synthase (EC 4.2.3.12), encoded by MCA_RS12395.

Carbon fixation
- dioxygen + D-ribulose 1,5-bisphosphate(4-) => 2-phosphonatoglycolate(3-) + 3-phospho-D-glycerate + 2 H(+) in the cytosol. Ribulose-bisphosphate carboxylase (EC 1.13.11, 4.1.1.39), encoded by MCA_RS13440 or MCA_RS13445.

Selenoamino acid metabolism
- ATP + H(+) + selenic acid => adenosine 5'-phosphoselenate + diphosphate(3-) in the cytosol. Selenate adenylyltransferase (EC 2.7.7.4), encoded by cysN or cysD.

Urea cycle/amino group metabolism
- 5'-S-methyl-5'-thioadenosine + H(+) + spermine(4+) => S-adenosylmethioninaminium + spermidine(3+) in the cytosol. Spermine synthase (EC 2.5.1.16, 2.5.1.22), encoded by MCA_RS05070 or speE.

Steroid biosynthesis
- squalene => hop-22(29)-ene in the cytosol. Squalene mutase (cyclizing) (EC 5.4.99.17), encoded by shc.
- H2O + squalene => hopan-22-ol in the cytosol. Squalene mutase (cyclizing) (EC 4.2.1.129), encoded by shc.

Peptidoglycan Metabolism
- undecaprenyldiphosphonato-N-acetylmuramoyl-L-alanyl-D-gamma-glutamyl-L-lysyl-D-alanyl-D-alanine + UDP-N-acetyl-alpha-D-glucosamine(2-) => H(+) + undecaprenyldiphosphonato-N-acetyl-(N-acetylglucosaminyl)muramoyl-L-alanyl-gamma-D-glutamyl-L-lysyl-D-alanyl-D-alanine + UDP in the cytosol. UDP-N-acetylglucosamine-N-acetylmuramyl-(pentapeptide)pyrophosphoryl-undecaprenol N-acetylglucosamine transferase (EC 2.4.1.227), encoded by murG.
- D-alanyl-D-alanine + ATP + UDP-N-acetylmuramoyl-L-alanyl-D-gamma-glutamyl-L-lysine(3-) => ADP + H(+) + phosphate + UDP-N-acetyl-alpha-D-muramoyl-L-alanyl-gamma-D-glutamyl-L-lysyl-D-alanyl-D-alanine in the cytosol. UDP-N-acetylmuramoyl-L-alanyl-D-glutamyl-L-lysyl-D-alanyl-D-alanine synthetase (gamma-glutamate) (EC 6.3.2.10), encoded by MCA_RS06385.